Cardiolipin Biosynthesis CL(14:0/22:5(7Z,10Z,13Z,16Z,19Z)/14:0/18:4(6Z,9Z,12Z,15Z)) (SMP0661660)

Organism: Rattus norvegicus
Category: Metabolite Pathway / Metabolic
Propagated by homology from SMP0221

Summary:
Cardiolipin (CL) is an important component of the inner mitochondrial membrane where it constitutes about 20% of the total lipid composition. It is essential for the optimal function of numerous enzymes that are involved in mitochondrial energy metabolism (Wikipedia). Cardiolipin biosynthesis occurs mainly in the mitochondria, but there also exists an alternative synthesis route for CDP-diacylglycerol that takes place in the endoplasmic reticulum. This second route may supplement this pathway. All membrane-localized enzymes are coloured dark green in the image. First, dihydroxyacetone phosphate (or glycerone phosphate) from glycolysis is used by the cytosolic enzyme glycerol-3-phosphate dehydrogenase [NAD(+)] to synthesize sn-glycerol 3-phosphate. Second, the mitochondrial outer membrane enzyme glycerol-3-phosphate acyltransferase esterifies an acyl-group to the sn-1 position of sn-glycerol 3-phosphate to form 1-acyl-sn-glycerol 3-phosphate (lysophosphatidic acid or LPA). Third, the enzyme 1-acyl-sn-glycerol-3-phosphate acyltransferase converts LPA into phosphatidic acid (PA or 1,2-diacyl-sn-glycerol 3-phosphate) by esterifying an acyl-group to the sn-2 position of the glycerol backbone. PA is then transferred to the inner mitochondrial membrane to continue cardiolipin synthesis. Fourth, magnesium-dependent phosphatidate cytidylyltransferase catalyzes the conversion of PA into CDP-diacylglycerol. Fifth, CDP-diacylglycerol--glycerol-3-phosphate 3-phosphatidyltransferase synthesizes phosphatidylglycerophosphate (PGP). Sixth, phosphatidylglycerophosphatase and protein-tyrosine phosphatase dephosphorylates PGP to form phosphatidylglycerol (PG). Last, cardiolipin synthase catalyzes the synthesis of cardiolipin by transferring a phosphatidyl group from a second CDP-diacylglycerol to PG. It requires a divalent metal cation cofactor.

References:
PMID 15057822, PMID 22673903, PMID 15489334, PMID 15632090